Valine, leucine and isoleucine degradation in Gardnerella vaginalis ATCC 14018 = JCM 11026
Subsystem of 585528.11 (emmamglass/bacterialvaginosis_interactions), a genome-scale metabolic model of Gardnerella vaginalis ATCC 14018 = JCM 11026. It holds 4 reactions and 3 genes.
The model file names no subsystems; reactions are grouped by the subsystem or pathway that their identifiers have in BiGG, VMH, KEGG or MetaCyc, so a group may be only a fragment of its pathway.
The model names genes by KEGG entries, such as gvg:HMPREF0421_21230. These are probably homologs, not this organism's own genes.

1. Propionyl-Coa Carboxylase (rxn20619_c), EC 6.4.1.3
   Propionyl-CoA + ATP + H2CO3 => D-methylmalonyl-CoA + ADP + Phosphate + H+  (cytosol)
   Genes: gvg:HMPREF0421_21230 or gvh:HMPREF9231_0304

2. Valine Transaminase (rxn38055_c), EC 2.6.1.42, 2.6.1.6
   2-Oxoglutarate + L-Valine <=> L-Glutamate + 3-Methyl-2-oxobutanoate  (cytosol)
   Genes: gvg:HMPREF0421_20722

3. Isoleucine Transaminase (rxn38053_c), EC 2.6.1.42
   L-Isoleucine + 2-Oxoglutarate <=> 3MOP + L-Glutamate  (cytosol)
   Genes: gvg:HMPREF0421_20722

4. BRANCHED-CHAINAMINOTRANSFERLEU-RXN (rxn38054_c), EC 2.6.1.42, 2.6.1.6, 2.6.1.67
   L-Leucine + 2-Oxoglutarate <=> 4MOP + L-Glutamate  (cytosol)
   Genes: gvg:HMPREF0421_20722

Genes: gvg:HMPREF0421_21230, gvh:HMPREF9231_0304, gvg:HMPREF0421_20722